Fructose and mannose metabolism in Isoptericola variabilis 225
Subsystem of KBase model GCF_000215105.1, a genome-scale metabolic model of Isoptericola variabilis 225. It holds 8 reactions and 9 genes.
The model file names no subsystems; reactions are grouped by the subsystem or pathway that their identifiers have in BiGG, VMH, KEGG or MetaCyc, so a group may be only a fragment of its pathway.

1. ATP:D-fructose-1-phosphate 6-phosphotransferase, EC 2.7.1.56
   ATP + D-fructose-1-phosphate <=> ADP + H+ + D-fructose-1,6-bisphosphate  (cytosol)
   Genes: ISOVA_RS07250

2. D-Fructose 1-phosphate D-glyceraldehyde-3-phosphate-lyase, EC 4.1.2.13
   D-fructose-1-phosphate <=> Glycerone-phosphate + D-Glyceraldehyde  (cytosol)
   Genes: ISOVA_RS01535

3. L-Rhamnulose-1-phosphate lactaldehyde-lyase, EC 4.1.2.19
   L-Rhamnulose 1-phosphate <=> Glycerone-phosphate + L-Lactaldehyde  (cytosol)
   Genes: ISOVA_RS02430

4. D-Mannitol:NAD+ 2-oxidoreductase, EC 1.1.1.11, 1.1.1.124, 1.1.1.138
   NAD + D-Mannitol <=> NADH + H+ + D-Fructose  (cytosol)
   Genes: ISOVA_RS14065

5. L-Rhamnose ketol-isomerase, EC 5.3.1.14
   L-Rhamnose <=> L-Rhamnulose  (cytosol)
   Genes: ISOVA_RS02420

6. ATP:L-rhamnulose 1-phosphotransferase, EC 2.7.1.5
   ATP + L-Rhamnulose <=> ADP + H+ + L-Rhamnulose 1-phosphate  (cytosol)
   Genes: ISOVA_RS02435

7. D-Mannose 6-phosphate 1,6-phosphomutase, EC 5.4.2.8
   D-mannose-6-phosphate <=> D-Mannose1-phosphate  (cytosol)
   Genes: ISOVA_RS04905 and ISOVA_RS11980

8. GDP:D-mannose-1-phosphate guanylyltransferase, EC 2.7.7.22
   GDP + D-Mannose1-phosphate <=> Phosphate + GDP-mannose  (cytosol)
   Genes: ISOVA_RS04835

Genes: ISOVA_RS07250, ISOVA_RS02435, ISOVA_RS01535, ISOVA_RS04835, ISOVA_RS14065, ISOVA_RS02420, ISOVA_RS02430, ISOVA_RS04905, ISOVA_RS11980